Phenylobacterium-zucineum (paromita98/RECONSTRUCTION-OF-GENOME-SCALE-METABOLIC-MODEL): formaldehyde oxidation VII (THF pathway)
Organism: Phenylobacterium zucineum
3 reactions and 3 genes.

- NADP + 5-10-Methylenetetrahydrofolate <-> NADPH + 5-10-Methenyltetrahydrofolate in the cytosol. 5,10-methylenetetrahydrofolate:NADP+ oxidoreductase (EC 1.5.1.5), encoded by NC_011144_1_2278064_2277186. KEGG R01220; MetaNetX MNXR101749.
- H2O + 5-10-Methenyltetrahydrofolate <-> H+ + 10-Formyltetrahydrofolate in the cytosol. 5,10-Methenyltetrahydrofolate 5-hydrolase(decyclizing) (EC 3.5.4.9), encoded by NC_011144_1_2278064_2277186. KEGG R01655; MetaNetX MNXR101748.
- H2O + 10-Formyltetrahydrofolate -> H+ + Formate + Tetrahydrofolate in the cytosol. 10-Formyltetrahydrofolate amidohydrolase (EC 3.5.1.10), encoded by NC_011144_1_1222713_1221886 or NC_011144_1_2751207_2752034. KEGG R00944; MetaNetX MNXR99669.